One subsystem of GeneralModelUpdatedV2 (HelikarLab/COMO), a genome-scale metabolic model of Homo sapiens: 21 reactions and 21 genes.

- Ubiquinone-10 [mitochondrion] + (S)-Dihydroorotate [cytosol] => Ubiquinol-10 [mitochondrion] + Orotate [cytosol]. Dihydoorotic Acid Dehydrogenase (Quinone 10) (EC 1.3.3.1), encoded by DHODH. PMID 10727948, 9693067. _06-15-05 - EC 1.3.3.1 IT based on Bader et al, 1998, Prot. Expr. Purif,., 13,414-422  (I guess it is ubiquinone but i am not sure ) (needs FMN as cofactor) v(enzyme is located in inner-membrane of mitochondria, reaction take place in cytosol (Fig. 8 Rawls et al PMID: 10727948 )
- Diphosphate + Orotidine 5'-Phosphate <=> Orotate + 5-Phospho-Alpha-D-Ribose 1-Diphosphate in the cytosol. Orotate Phosphoribosyltransferase (EC 2.4.2.10), encoded by UMPS. PMID 3279416, 6574608, 6893554, 9042911.
- Uracil + 5-Phospho-Alpha-D-Ribose 1-Diphosphate => Diphosphate + Uridine-5'-Monophosphate in the cytosol. Uracil Phosphoribosyltransferase (EC 2.4.2.9), encoded by UPRT.
- ATP + Uridine => H+ + ADP + Uridine-5'-Monophosphate in the cytosol. Uridine Kinase (ATP:Uridine) (EC 2.7.1.48), encoded by UCK2 or UCK1 or UCKL1. PMID 11306702, 12199906, 8812458.
- Deoxyadenosine Triphosphate + Deoxythymidine-5'-Phosphate <=> Deoxyadenosine Diphosphate + Deoxythymidine-5'-Diphosphate in the mitochondrion. DTMP Kinase (EC 2.7.4.9), no gene assigned. PMID 8024690.
- Deoxyadenosine Triphosphate + Deoxythymidine-5'-Diphosphate <=> Deoxyadenosine Diphosphate + Deoxythymidine-5'-Triphosphate in the mitochondrion. Nucleoside-Diphosphate Kinase (EC 2.7.4.6), encoded by NME4. PMID 3026468.
- Deoxyadenosine Triphosphate + Deoxythymidine-5'-Diphosphate <=> Deoxyadenosine Diphosphate + Deoxythymidine-5'-Triphosphate in the cytosol. Nucleoside-Diphosphate Kinase (EC 2.7.4.6), no gene assigned. PMID 3026468.
- H+ + Phosphoenolpyruvate + Deoxythymidine-5'-Diphosphate <=> Pyruvate + Deoxythymidine-5'-Triphosphate in the cytosol. Pyruvate Kinase (EC 2.7.1.40), encoded by PKM. PMID 10585400, 8967971.
- Deoxyadenosine Triphosphate + Deoxythymidine-5'-Diphosphate <=> Deoxyadenosine Diphosphate + Deoxythymidine-5'-Triphosphate in the nucleus. Nucleoside-Diphosphate Kinase (EC 2.7.4.6), encoded by NME1 or NME2. PMID 3026468.
- Uridine-5'-TrIphosphate + Reduced Thioredoxin <=> H2O + Deoxyuridine-5'-Triphosphate + Oxidized Thioredoxin in the nucleus. Ribonucleoside-Diphosphate Reductase (EC 1.17.4.1), encoded by RRM2B. PMID 6997299, 8483833.
- Deoxyguanosine-5'-Triphosphate + Deoxyuridine <=> H+ + Deoxyguanosine-5'-Diphosphate + Deoxyuridine-5'-Monophosphate in the cytosol. Thymidine Kinase (EC 2.7.1.21), no gene assigned. PMID 11812127.
- Deoxyguanosine-5'-Triphosphate + Deoxyuridine <=> H+ + Deoxyguanosine-5'-Diphosphate + Deoxyuridine-5'-Monophosphate in the mitochondrion. Thymidine Kinase (EC 2.7.1.21), encoded by TK2. PMID 11812127.
- ATP + Deoxythymidine-5'-Phosphate => ADP + Deoxythymidine-5'-Diphosphate in the mitochondrion. DTMP Kinase in Mitochondria (EC 2.7.4.12, 2.7.4.13, 2.7.4.9), encoded by DTYMK. PMID 17403938.
- Iinosine-5'-Triphosphate + Uridine => H+ + Inosine-5'-Diphosphate + Uridine-5'-Monophosphate in the cytosol. Urik3 (EC 2.7.1.48), no gene assigned. PMID 22041191. taken from adipocyte model
- H2O + 2 ATP + Bicarbonate + L-Glutamine => 2 H+ + 2 ADP + Orthophosphate + L-Glutamate + Carbamoyl Phosphate in the cytosol. Carbamoyl-Phosphate Synthase (Glutamine-Hydrolysing) (EC 6.3.5.5), encoded by CAD.
- L-Aspartate + Carbamoyl Phosphate <=> H+ + Orthophosphate + N-Carbamoyl-L-Aspartate in the cytosol. Aspartate Carbamoyltransferase (Reversible) (EC 2.1.3.2), encoded by CAD. PMID 2565865, 8619816.
- H2O + (S)-Dihydroorotate <=> H+ + N-Carbamoyl-L-Aspartate in the cytosol. Dihydroorotase (EC 3.5.2.3), encoded by CAD. PMID 2565865, 8619816.
- H2O + ATP + L-Glutamine + Uridine-5'-TrIphosphate => 2 H+ + ADP + Orthophosphate + L-Glutamate + Cytidine-5'-Triphosphate in the cytosol. CTP Synthase (Glutamine) (EC 6.3.4.2), encoded by CTPS1 or CTPS2.
- H+ + Orotidine 5'-Phosphate => CO2 + Uridine-5'-Monophosphate in the cytosol. Orotidine-5'-Phosphate Decarboxylase (EC 4.1.1.23), encoded by UMPS. PMID 3279416, 6574608, 6893554, 9042911.
- GTP + Cytidine => H+ + GDP + Cytidine 5'-Monophosphate in the cytosol. HMR_4182 (EC 2.7.1.-), encoded by FAM20B or FN3KRP or NOL9 or FN3K or FGGY.
- H2O + H+ + Deoxycytidine-5'-Triphosphate => Ammonium + Deoxyuridine-5'-Triphosphate in the cytosol. DCTP Deaminase (EC 3.5.4.13), no gene assigned.

Subsystem: Pyrimidine synthesis